D-Arginine and D-ornithine metabolism in an organism or community that the file does not name
Subsystem of YT_bin_29_pep (JianfengLiu1/Biohydrogen_GEMs_iMeta), a genome-scale metabolic model of an organism or community that the file does not name. It holds 5 reactions and 5 genes.
The model file names no subsystems; reactions are grouped by the subsystem or pathway that their identifiers have in BiGG, VMH, KEGG or MetaCyc, so a group may be only a fragment of its pathway.

- Ornithine => D-Ornithine in the cytosol. ORNR, encoded by YT_bin_29_GM001616.
- D-Ornithine => (2R,4S)-2,4-diaminopentanoate + H+ in the cytosol. O45AM, encoded by YT_bin_29_GM001614.
- (2R,4S)-2,4-diaminopentanoate + H2O + NADP+ => 2-amino-4-oxopentanoate + NADPH + Ammonium in the cytosol. DOP1, encoded by YT_bin_29_GM001610.
- 2-amino-4-oxopentanoate + CoA => Acetyl-CoA + D-Alanine in the cytosol. A24T, encoded by YT_bin_29_GM001611 and YT_bin_29_GM001612.
- (2R,4S)-2,4-diaminopentanoate + H2O + NAD+ => 2-amino-4-oxopentanoate + NADH + Ammonium in the cytosol. DOP2, encoded by YT_bin_29_GM001610.

Genes: YT_bin_29_GM001611, YT_bin_29_GM001612, YT_bin_29_GM001610, YT_bin_29_GM001614, YT_bin_29_GM001616